One subsystem of Path2Models BMID000000140424, a genome-scale metabolic model of Synechococcus sp. (strain JA-2-3B'a(2-13)): 2 reactions and 1 gene.
The model assigns no subsystems; reactions are grouped by the KEGG pathway of their KEGG reaction, so a group may be only a fragment of its pathway. Arrows are two-way because the pipeline did not curate directions.

1. retinol:NAD+ oxidoreductase, EC 1.1.1.1, 1.1.1.105
   H(+) + NADH(2-) + retinal ⇌ all-trans-retinol + NAD(+)  (intracellular)
   Genes: CYB_0338

2. retinol: NADP+ oxidoreductase, EC 1.1.1.-, 1.1.1.105, 1.1.1.300
   H(+) + retinal + NADPH ⇌ all-trans-retinol + NADP(+)  (intracellular)
   Genes: CYB_0338

Subsystem: Retinol metabolism